Ubiquinone and other terpenoid-quinone biosynthesis in Shigella boydii Sb227
Subsystem of Shigella boydii Sb227_GCF_000012025.1.seed (wupeng1998/PEAR), a genome-scale metabolic model of Shigella boydii Sb227. It holds 17 reactions and 18 genes.
The model file names no subsystems; reactions are grouped by the subsystem or pathway that their identifiers have in BiGG, VMH, KEGG or MetaCyc, so a group may be only a fragment of its pathway.

- 2-Oxoglutarate + L-Tyrosine ⇌ L-Glutamate + p-hydroxyphenylpyruvate in the cytosol. L-Tyrosine:2-oxoglutarate aminotransferase (EC 2.6.1.1, 2.6.1.5, 2.6.1.57), encoded by WP_000486975.1 or WP_000486975.1 or WP_000462672.1 or WP_000029562.1.
- Chorismate → Pyruvate + 4-Hydroxybenzoate in the cytosol. chorismate pyruvate-lyase (4-hydroxybenzoate-forming) (EC 4.1.3.40), encoded by WP_001295693.1.
- 4-Hydroxybenzoate + Solanesyl diphosphate → PPi + H+ + Nonaprenyl-4-hydroxybenzoate in the cytosol. solanesyl-diphosphate:4-hydroxybenzoate nonaprenyltransferase (EC 2.5.1.39), encoded by WP_000455227.1.
- 4-Hydroxybenzoate + Farnesylfarnesylgeraniol → PPi + H+ + 3-Octaprenyl-4-hydroxybenzoate in the cytosol. all-trans-octaprenyl-diphosphate:4-hydroxybenzoate 3-octaprenyltransferase (EC 2.5.1.-, 2.5.1.39), encoded by WP_000455227.1.
- H+ + 3-Octaprenyl-4-hydroxybenzoate → CO2 + 2-Octaprenylphenol in the cytosol. 3-octaprenyl-4-hydroxybenzoate carboxy-lyase (EC 4.1.1.-), encoded by WP_000339817.1.
- NADPH + O2 + H+ + 2-Octaprenylphenol → H2O + NADP + 2-Octaprenyl-6-hydroxyphenol in the cytosol. rxn03394 (EC 1.14.13.-), encoded by WP_001149946.1.
- S-Adenosyl-L-methionine + 2-Octaprenyl-6-hydroxyphenol ⇌ S-Adenosyl-homocysteine + H+ + 2-Octaprenyl-6-methoxyphenol in the cytosol. S-adenosyl-L-methionine:3-(all-trans-octaprenyl)benzene-1,2-diol 2-O-methyltransferase (EC 2.1.1.222), encoded by WP_000990754.1 or WP_000990754.1.
- S-Adenosyl-L-methionine + 2-Octaprenyl-3-methyl-5-hydroxy-6-methoxy-1,4-benzoquinone ⇌ S-Adenosyl-homocysteine + H+ + Ubiquinone-8 in the cytosol. 3-demethylubiquinone-9 3-o-methyltransferase (EC 2.1.1.64), encoded by WP_000990754.1 or WP_000990754.1.
- NADPH + O2 + 2-Octaprenyl-6-methoxyphenol → H2O + NADP + H+ + 2-Octaprenyl-6-methoxy-1,4-benzoquinone in the cytosol. rxn03396 (EC 1.14.13.-), encoded by WP_000111198.1.
- S-Adenosyl-L-methionine + 2-Octaprenyl-6-methoxy-1,4-benzoquinone → S-Adenosyl-homocysteine + H+ + 2-Octaprenyl-3-methyl-6-methoxy-1,4-benzoquinone in the cytosol. rxn03397_c0 (EC 2.1.1.201), encoded by WP_000227958.1.
- NADPH + O2 + H+ + 2-Octaprenyl-3-methyl-6-methoxy-1,4-benzoquinone → H2O + NADP + 2-Octaprenyl-3-methyl-5-hydroxy-6-methoxy-1,4-benzoquinone in the cytosol. 2-Octaprenyl-3-methyl-6-methoxy-1,4-benzoquinone ,NADPH2:oxygen oxidoreductase (EC 1.14.13.-), encoded by WP_000184583.1.
- Chorismate ⇌ Isochorismate in the cytosol. Chorismate hydroxymutase (EC 5.4.4.2, 5.4.99.6), encoded by WP_004980869.1 or WP_001191394.1 or WP_004980869.1 or WP_001191394.1 or WP_004980869.1.
- 2-Oxoglutarate + H+ + Isochorismate → CO2 + 2-Succinyl-5-enolpyruvyl-6-hydroxy-3-cyclohexene-1-carboxylate in the cytosol. 2-succinyl-5-enolpyruvyl-6-hydroxy-3-cyclohexene-1-carboxylate synthase (EC 2.2.1.9), encoded by WP_004985054.1.
- 2-Succinyl-5-enolpyruvyl-6-hydroxy-3-cyclohexene-1-carboxylate → Pyruvate + SHCHC in the cytosol. 2-succinyl-6-hydroxy-2,4-cyclohexadiene-1-carboxylate synthase (EC 4.2.99.20), encoded by WP_000600496.1.
- SHCHC → H2O + Succinylbenzoate in the cytosol. (1R,6R)-6-hydroxy-2-succinylcyclohexa-2,4-diene-1-carboxylate hydrolyase (2-succinylbenzoate-forming) (EC 4.2.1.113), encoded by WP_001255598.1.
- ATP + CoA + Succinylbenzoate → PPi + AMP + H+ + Succinylbenzoyl-CoA in the cytosol. O-Succinylbenzoate:CoA ligase (AMP-forming) (EC 6.2.1.26), encoded by WP_000577613.1.
- H+ + Succinylbenzoyl-CoA → H2O + 1,4-Dihydroxy-2-naphthoyl-CoA in the cytosol. 4-(2-carboxyphenyl)-4-oxobutanoyl-CoA dehydratase (cyclizing) (EC 4.1.3.36), encoded by WP_000640002.1.

Genes: WP_000990754.1, WP_000455227.1, WP_000227958.1, WP_000600496.1, WP_000486975.1, WP_000462672.1, WP_000029562.1, WP_001295693.1, WP_000184583.1, WP_000339817.1, WP_004985054.1, WP_000640002.1, WP_001149946.1, WP_000577613.1, WP_004980869.1, WP_001191394.1, WP_001255598.1, WP_000111198.1